A KEGG organism pathway
Organism: Dehalobacter sp. DCA (Prokaryotes > Bacteria > Clostridia > Dehalobacter)
Genes are placed on KEGG's reference pathway by orthology. The organism may not use every step.

[Reaction sequence 1 (genes listed for only part of it)]
Step 1: Pyruvate => (R)-2-Methylmalate. Reaction R07399. No gene is listed for this step.
Step 2: (R)-2-Methylmalate <=> 2-Methylmaleate. (R)-2-Methylmalate <=> 2-Methylmaleate + H2O (R03896, EC 4.2.1.35). Catalysed by 3-isopropylmalate/(R)-2-methylmalate dehydratase large subunit: leuC (DHBDCA_p902); 3-isopropylmalate/(R)-2-methylmalate dehydratase small subunit: leuD (DHBDCA_p901).
Step 3: 2-Methylmaleate <=> D-erythro-3-Methylmalate. 2-Methylmaleate + H2O <=> D-erythro-3-Methylmalate (R03898, EC 4.2.1.35). Catalysed by 3-isopropylmalate/(R)-2-methylmalate dehydratase large subunit: leuC; 3-isopropylmalate/(R)-2-methylmalate dehydratase small subunit: leuD.
Step 4: D-erythro-3-Methylmalate <=> 2-Oxobutanoate. 2-Oxobutanoate + CO2 + NADH + H+ <=> D-erythro-3-Methylmalate + NAD+ (R00994, EC 1.1.1.85). Catalysed by 3-isopropylmalate dehydrogenase: leuB (DHBDCA_p900).

[Further reactions]
  Pyruvate => (S)-2-Acetolactate. (S)-2-Acetolactate + CO2 <=> 2 Pyruvate (R00226, EC 2.2.1.6). Catalysed by acetolactate synthase I/II/III large subunit: DHBDCA_p846, DHBDCA_p906, DHBDCA_p1556; acetolactate synthase I/III small subunit: DHBDCA_p845, DHBDCA_p905.
  Itaconate <=> Itaconyl-CoA. ATP + Itaconate + CoA <=> ADP + Orthophosphate + Itaconyl-CoA (R02404, EC 6.2.1.5). Catalysed by succinyl-CoA synthetase alpha subunit: sucD2 (DHBDCA_p333); succinyl-CoA synthetase beta subunit: sucC (DHBDCA_p331).

Name of this pathway: C5-Branched dibasic acid metabolism - Dehalobacter sp. DCA
KEGG pathway ded00660
Class: Metabolism > Carbohydrate metabolism
